Citric acid cycle in Escherichia coli KTE90
Subsystem of AGORA2 Escherichia coli KTE90, a genome-scale metabolic model of Escherichia coli KTE90, version 2.01. It holds 26 reactions and 38 genes.

1. aconitase (half-reaction A, Citrate hydro-lyase) (ACONTa), EC 4.2.1.3
   Citrate <-> cis-Aconitate + H2O  (cytosol)
   Genes: WGU_RS21895 or (WGU_RS15310 and WGU_RS15310)

2. aconitase (half-reaction B, Isocitrate hydro-lyase) (ACONTb), EC 4.2.1.3
   cis-Aconitate + H2O <-> Isocitrate  (cytosol)
   Genes: WGU_RS21895 or (WGU_RS15310 and WGU_RS15310)

3. isocitrate dehydrogenase NAD irreversible (ICDHxi)
   Isocitrate + NAD+ -> 2-Oxoglutarate + CO2 + NADH  (cytosol)

4. 2-oxoglutarate dehydrogenase (r0163c), EC 1.2.4.2
   2-Oxoglutarate + H+ + Thiamine diphosphate -> 3-Carboxy-1-hydroxypropyl-ThPP + CO2  (cytosol)
   Genes: 1169367.3.235_13.peg or 1169367.3.989_11.peg or 1169367.3.990_12.peg

5. 3-Carboxy-1-hydroxypropyl-ThPP:lipoamide (3CARLPDH), EC 1.2.4.2
   3-Carboxy-1-hydroxypropyl-ThPP + lipoamide <-> S-Succinyldihydrolipoamide + Thiamine diphosphate  (cytosol)
   Genes: 1169367.3.235_13.peg or 1169367.3.989_11.peg or 1169367.3.990_12.peg

6. Isocitrate Dehydrogenase (NADP) (ICDHy), EC 1.1.1.42
   Isocitrate + NADP+ -> 2-Oxoglutarate + CO2 + NADPH  (cytosol)
   Genes: 1169367.3.1496_7.peg

7. Isocitrate lyase (ICL), EC 4.1.3.1
   Isocitrate -> glyoxylate + Succinate  (cytosol)
   Genes: 1169367.3.4465_41.peg

8. succinate dehydrogenase (SUCD1i)
   FAD + Succinate -> FADH2 + Fumarate  (cytosol)

9. fumarate reductase (FRD2), EC 1.3.99.1
   Fumarate + Menaquinol 8 -> Menaquinone 8 + Succinate  (cytosol)
   Genes: 1169367.3.4635_26.peg or 1169367.3.4636_24.peg

10. Malate dehydrogenase (menaquinone 8 as acceptor) (MDH3), EC 1.1.5.4
   L-malate + Menaquinone 8 -> Menaquinol 8 + Oxaloacetate  (cytosol)
   Genes: 1169367.3.2636_40.peg

11. Malate Dehydrogenase (MDH), EC 1.1.1.299, 1.1.1.37
   L-malate + NAD+ <-> H+ + NADH + Oxaloacetate  (cytosol)
   Genes: 1169367.3.1085_38.peg or 1169367.3.3670_38.peg

12. ITP oxaloacetate carboxy lyase adding ITP phosphoenolpyruvate forming, irreversible (OAACLi)
   ITP(3-) + Oxaloacetate -> CO2 + IDP(3-) + Phosphoenolpyruvate  (cytosol)
   Genes: WGU_RS03620

13. Oxaloacetate synthase, reversible (OAASr), EC 2.3.3.1, 2.3.3.3, 4.1.3.7
   Citrate + CoA + H+ <-> Acetyl-CoA + H2O + Oxaloacetate  (cytosol)
   Genes: 1169367.3.984.peg

14. phosphoenolpyruvate carboxykinase (PPCK), EC 4.1.1.49
   ATP + Oxaloacetate -> ADP + CO2 + Phosphoenolpyruvate  (cytosol)
   Genes: WGU_RS04870

15. succinate dehydrogenase (irreversible) (menaquinone8) (SUCDimq)
   Menaquinone 8 + Succinate -> Fumarate + Menaquinol 8  (cytosol)
   Genes: 1169367.3.985_29.peg or 1169367.3.986_33.peg

16. fumarate reductase (FRD3), EC 1.3.99.1
   2-Demethylmenaquinol 8 + Fumarate -> 2-Demethylmenaquinone 8 + Succinate  (cytosol)
   Genes: 1169367.3.4635_26.peg or 1169367.3.4636_24.peg

17. succinate dehydrogenase (irreversible) (SUCDi), EC 1.3.5.2
   Ubiquinone-8 + Succinate -> Fumarate + Ubiquinol-8  (cytosol)
   Genes: 1169367.3.985_29.peg or 1169367.3.986_33.peg

18. fumarate reductase (FRD7), EC 1.3.99.1
   Fumarate + Ubiquinol-8 -> Ubiquinone-8 + Succinate  (cytosol)

19. succinyl-CoA synthetase (ADP-forming) (SUCOAS), EC 6.2.1.5
   ATP + CoA + Succinate <-> ADP + phosphate + Succinyl-CoA  (cytosol)
   Genes: 1169367.3.991_21.peg or 1169367.3.992_20.peg

20. succinyl-CoA:enzyme N6-(dihydrolipoyl)lysine S-succinyltransferase, irreversible (r0556ci)
   dihydrolipoamide + Succinyl-CoA -> S-Succinyldihydrolipoamide + CoA  (cytosol)
   Genes: 1169367.3.235_13.peg or 1169367.3.989_11.peg or 1169367.3.990_12.peg

21. Fumarase (FUM), EC 4.2.1.2
   Fumarate + H2O <-> L-malate  (cytosol)
   Genes: 1169367.3.1914_36.peg or 1169367.3.1915_34.peg or 1169367.3.4581_35.peg or 1169367.3.4621_36.peg

22. (S)-Malate:FAD oxidoreductase, irreversible (MALFADOi)
   FAD + L-malate -> FADH2 + Oxaloacetate  (cytosol)
   Genes: WP_000758071.1 or WGU_RS10400

23. Malate dehydrogenase (ubiquinone 8 as acceptor) (MDH2), EC 1.1.5.4
   L-malate + Ubiquinone-8 -> Oxaloacetate + Ubiquinol-8  (cytosol)
   Genes: 1169367.3.2636_40.peg

24. malic enzyme (NAD) (ME1), EC 1.1.1.38
   L-malate + NAD+ -> CO2 + NADH + Pyruvate  (cytosol)
   Genes: WGU_RS14450 or WP_000433475.1

25. Citrate Lyase (CITL), EC 4.1.3.6
   Citrate -> Acetate + Oxaloacetate  (cytosol)
   Genes: WGU_RS18790 or WGU_RS18795 or WGU_RS18785

26. succinate dehyrdogenase (SUCD4), EC 1.3.99.1
   FADH2 + Ubiquinone-8 <-> FAD + Ubiquinol-8  (cytosol)
   Genes: ((WGU_RS18305 or WGU_RS00960) and (WP_000775540.1 or WGU_RS00690 or WGU_RS00955 or WGU_RS18310)) or WGU_RS18320 or WGU_RS18315